Pathway: Sulfur cycle - Andreesenella formicacetica
KEGG pathway cfm01320
Organism: Andreesenella formicacetica (Prokaryotes > Bacteria > Clostridia > Andreesenella)
The steps and any description are KEGG's general ones. This genome's genes are matched to them by orthology.
Class: Pathway map

Sulfur is one of the six most common chemical elements CHNOPS that constitute living organisms. This map shows a biogeochemical cycle of sulfur compounds and how different microorganisms are responsible for chemical transformations under different environments including atmospheric, hydrospheric and lithospheric environments. Details of chemical reactions and responsible enzymes are shown in map00920 for Sulfur metabolism. Here chemical transformations are represented by KEGG modules, including sulfur reduction from elemental sulfur to hydrogen sulfide by sulfur-reducing bacteria and archaea, sulfide oxidation from hydrogen sulfide to elemental sulfur by sulfur-oxidizing phototrophs, sulfur oxidataion from thiosulfate to sulfate by sulfur-oxidizing chemotrophs, dissimilatory sulfate reduction by sulfate-reducing bacteria and archaea, and assimilatory sulfate reduction by both prokaryotes and eukaryotes excluding animals.

Assimilatory sulfate reduction, sulfate => H2S (module M00176, partly present):
Step 1: Sulfate => Adenylyl sulfate. ATP + Sulfate <=> Diphosphate + Adenylyl sulfate (R00529, EC 2.7.7.4). Catalysed by bifunctional enzyme CysN/CysC: BJL90_12025; sulfate adenylyltransferase subunit 2: BJL90_12020.
Step 2: Adenylyl sulfate => 3'-Phosphoadenylyl sulfate. ATP + Adenylyl sulfate <=> ADP + 3'-Phosphoadenylyl sulfate (R00509, EC 2.7.1.25). Catalysed by adenylylsulfate kinase: BJL90_12005; bifunctional enzyme CysN/CysC: BJL90_12025.
Step 3: 3'-Phosphoadenylyl sulfate => Sulfite. Reaction R02021. No gene is listed for this step.
Step 4: Sulfite => Hydrogen sulfide. Hydrogen sulfide + 6 Oxidized ferredoxin + 3 H2O <=> Sulfite + 6 Reduced ferredoxin + 6 H+ (R00859, EC 1.8.7.1). Catalysed by sulfite reductase (ferredoxin): BJL90_11985.

Further reactions:
* Adenylyl sulfate => Sulfite. AMP + Sulfite + FAD <=> Adenylyl sulfate + FADH2 (R08553, EC 1.8.99.2). Catalysed by adenylylsulfate reductase, subunit A: BJL90_12010; adenylylsulfate reductase, subunit B: BJL90_12015.
* Hydrogen sulfide => L-Cysteine. O-Acetyl-L-serine + Hydrogen sulfide <=> L-Cysteine + Acetate (R00897, EC 2.5.1.47). Catalysed by cysteine synthase: BJL90_11990, BJL90_13745, BJL90_20155.

Modules complete in this genome:
* Cysteine biosynthesis, serine => cysteine (M00021)
